One subsystem of The Consensus Genome-Scale Metabolic Model of Yeast (hongzhonglu/digital_cell_course), a genome-scale metabolic model of Saccharomyces cerevisiae S288C: 5 reactions and 1 gene.

1. beta-glucosidase (methyl-alpha-D-glucoside), EC 3.2.1.21
   H2O + methyl alpha-D-glucopyranoside ⇌ D-glucose + methanol  (cytoplasm)
   MetaNetX MNXR142673
   Note: added after the Biolog update (PR #149); seed:rxn09978;methyl alpha-D-glucopyranoside_C Source | MetaNetX ID curated (PR #220)

2. arabinose reductase (D-arabinose)
   D-arabinose + H+ + NADPH → NADP(+) + D-arabinitol  (cytoplasm)
   Note: added after the Biolog update (PR #149); D-arabinose_C Source

3. D-arabinose 1-dehydrogenase (NADP), EC 1.1.1.117
   D-arabinose + NADP(+) → D-arabinono-1,4-lactone + H+ + NADPH  (cytoplasm)
   Genes: ARA1 [YBR149W]
   KEGG R01575; MetaNetX MNXR95908

4. Carboxylic ester hydrolases, EC 3.1.1.-, 3.1.1.2
   acetate + H+ + Hydroquinone → H2O + 4-hydroxyphenyl acetate  (cytoplasm)
   KEGG R06893; MetaNetX MNXR110621
   Note: metabolites observed in metabolomics data (PR #156)

5. 3-oxopropanoate carboxy-lyase, EC 4.1.1.-, 4.2.1.155
   H+ + 3-oxopropanoate → acetaldehyde + carbon dioxide  (cytoplasm)
   KEGG R06973; MetaNetX MNXR110693
   Note: metabolites observed in metabolomics data (PR #156)

Subsystem: Alternate carbon metabolism